Metabolic pathways - Bordetella hinzii (part 6 of 9)
KEGG pathway bhz01100
Organism: Bordetella hinzii (Prokaryotes > Bacteria > Betaproteobacteria > Bordetella)
Projected from a reference pathway through KEGG orthologs, so not all of it need apply to this organism.

[Further reactions]
- 2-Hydroxycyclohexane-1-carbonyl-CoA <=> 2-Oxocyclohexane-1-carbonyl-CoA. 2-Hydroxycyclohexane-1-carbonyl-CoA + NAD+ <=> 2-Oxocyclohexane-1-carbonyl-CoA + NADH + H+ (R05582, EC 1.1.1.-). Catalysed by 2-hydroxycyclohexanecarboxyl-CoA dehydrogenase: fabG_3 (ACR54_00595).
- Acetoacetate <=> (R)-3-Hydroxybutanoate. (R)-3-Hydroxybutanoate + NAD+ <=> Acetoacetate + NADH + H+ (R01361, EC 1.1.1.30). Catalysed by 3-hydroxybutyrate dehydrogenase: bdhA_1 (ACR54_01079).
- (Z)-3-Peroxyaminoacrylate <=> Aminoacrylate (R09982). Catalysed by aminoacrylate peracid reductase: yjgH (ACR54_01241).
- L-Serine <=> Pyruvate. L-Serine <=> Pyruvate + Ammonia (R00220, EC 4.3.1.17, 4.3.1.19). Catalysed by L-serine dehydratase: tdcG (ACR54_03486); threonine dehydratase: tdcB_1, ilvA.
- 3-Aminopropanal <=> beta-Alanine. 3-Aminopropanal + NAD+ + H2O <=> beta-Alanine + NADH + H+ (R00904, EC 1.2.1.3). Catalysed by aldehyde dehydrogenase (NAD+): betB_1, puuC_2, puuC_4.
- 8-Amino-7-(carboxyamino)nonanoate <=> Dethiobiotin. 8-Amino-7-(carboxyamino)nonanoate + ATP <=> Dethiobiotin + ADP + Orthophosphate (R12934, EC 6.3.3.3). Catalysed by dethiobiotin synthetase: bioC_2.
- CDP-4-dehydro-6-deoxy-D-glucose <=> CDP-4-dehydro-3,6-dideoxy-D-glucose. CDP-4-dehydro-3,6-dideoxy-D-glucose + NAD+ + H2O <=> CDP-4-dehydro-6-deoxy-D-glucose + NADH + H+ (R03391, EC 1.17.1.1). Catalysed by CDP-4-dehydro-6-deoxyglucose reductase, E3: ascD (ACR54_03464).
- CDP-4-dehydro-6-deoxy-D-glucose <=> CDP-4-dehydro-3,6-dideoxy-D-glucose. CDP-4-dehydro-3,6-dideoxy-D-glucose + NADP+ + H2O <=> CDP-4-dehydro-6-deoxy-D-glucose + NADPH + H+ (R03392, EC 1.17.1.1). Catalysed by CDP-4-dehydro-6-deoxyglucose reductase, E3: ascD.
- L-Histidine <=> Hercynine. L-Histidine + 3 S-Adenosyl-L-methionine + H+ <=> Hercynine + 3 S-Adenosyl-L-homocysteine (R01169, EC 2.1.1.44). Catalysed by L-histidine Nalpha-methyltransferase: egtD (ACR54_02880).
- 1D-myo-Inositol 3-phosphate <=> myo-Inositol. 1D-myo-Inositol 3-phosphate + H2O <=> myo-Inositol + Orthophosphate (R01187, EC 3.1.3.25). Catalysed by myo-inositol-1(or 4)-monophosphatase: suhB_1 (ACR54_01216), suhB_3 (ACR54_03917).
- N4-Acetylaminobutanal <=> 4-Acetamidobutanoate. N4-Acetylaminobutanal + NAD+ + H2O <=> 4-Acetamidobutanoate + NADH + H+ (R05050, EC 1.2.1.3). Catalysed by aldehyde dehydrogenase (NAD+): betB_1, puuC_2, puuC_4.
- gamma-Glutamyl-gamma-aminobutyraldehyde <=> 4-(L-gamma-Glutamylamino)butanoate. gamma-Glutamyl-gamma-aminobutyraldehyde + NAD+ + H2O <=> 4-(L-gamma-Glutamylamino)butanoate + NADH + H+ (R07417, EC 1.2.1.99). Catalysed by 4-(gamma-glutamylamino)butanal dehydrogenase: puuC_1 (ACR54_02294), puuC_3 (ACR54_02961).
- gamma-Glutamyl-gamma-aminobutyraldehyde <=> 4-(L-gamma-Glutamylamino)butanoate. gamma-Glutamyl-gamma-aminobutyraldehyde + NADP+ + H2O <=> 4-(L-gamma-Glutamylamino)butanoate + NADPH + H+ (R07418, EC 1.2.1.99). Catalysed by 4-(gamma-glutamylamino)butanal dehydrogenase: puuC_1, puuC_3.
- (S)-Malate <=> Pyruvate + CO2. (S)-Malate + NADP+ <=> Pyruvate + CO2 + NADPH + H+ (R00216, EC 1.1.1.40). Catalysed by malate dehydrogenase (oxaloacetate-decarboxylating)(NADP+): maeB_1 (ACR54_01492), maeB_2 (ACR54_03221), maeB_3 (ACR54_04639).
- UDP-alpha-D-galactose <=> UDP-glucose. UDP-glucose <=> UDP-alpha-D-galactose (R00291, EC 5.1.3.2). Catalysed by UDP-glucose 4-epimerase: ACR54_00098, ACR54_00099, strE (ACR54_00462).
- 1-Acyl-sn-glycerol 3-phosphate <=> Phosphatidate. Phosphatidate + CoA <=> 1-Acyl-sn-glycerol 3-phosphate + Acyl-CoA (R02241, EC 2.3.1.51). Catalysed by 1-acyl-sn-glycerol-3-phosphate acyltransferase: plsC_1 (ACR54_03841), plsC_2 (ACR54_04127).
- 2,5-Dioxopentanoate <=> 2-Oxoglutarate. 2,5-Dioxopentanoate + NADP+ + H2O <=> 2-Oxoglutarate + NADPH + H+ (R00264, EC 1.2.1.3). Catalysed by aldehyde dehydrogenase (NAD+): betB_1, puuC_2, puuC_4.
- (S)-1-Pyrroline-5-carboxylate <=> L-Proline. L-Proline + NAD+ <=> (S)-1-Pyrroline-5-carboxylate + NADH + H+ (R01248, EC 1.5.1.2). Catalysed by pyrroline-5-carboxylate reductase: proC.
- 3-(Methylthio)propanoyl-CoA <=> 3-(Methylthio)acryloyl-CoA. 3-(Methylthio)propanoyl-CoA + Acceptor <=> 3-(Methylthio)acryloyl-CoA + Reduced acceptor (R11130, EC 1.3.99.41). Catalysed by 3-(methylsulfanyl)propanoyl-CoA dehydrogenase: mmgC_9 (ACR54_03068).
- Prephenate <=> 3-(4-Hydroxyphenyl)pyruvate. Prephenate + NAD+ <=> 3-(4-Hydroxyphenyl)pyruvate + CO2 + NADH + H+ (R01728, EC 1.3.1.12). Catalysed by prephenate dehydrogenase: ACR54_03084.
- Prephenate <=> L-Arogenate. Oxaloacetate + L-Arogenate <=> L-Aspartate + Prephenate (R01731, EC 2.6.1.57). Catalysed by aromatic-amino-acid transaminase: tyrB.
- L-Arogenate <=> L-Phenylalanine. L-Arogenate <=> L-Phenylalanine + H2O + CO2 (R00691, EC 4.2.1.51). Catalysed by chorismate mutase / prephenate dehydratase: pheA.
- Betaine aldehyde <=> Betaine. Betaine aldehyde + NAD+ + H2O <=> Betaine + NADH + 2 H+ (R02565, EC 1.2.1.8). Catalysed by betaine-aldehyde dehydrogenase: phdK_1 (ACR54_01612), phdK_2 (ACR54_02253).
- Betaine aldehyde <=> Betaine. Betaine aldehyde + NADP+ + H2O <=> Betaine + NADPH + 2 H+ (R02566, EC 1.2.1.8). Catalysed by betaine-aldehyde dehydrogenase: phdK_1, phdK_2.
- Nitrite <=> Ammonia. Ammonia + 3 NAD+ + 2 H2O <=> Nitrite + 3 NADH + 3 H+ (R00787, EC 1.7.1.15). Catalysed by nitrite reductase (NADH) large subunit: nasD (ACR54_04035); nitrite reductase (NADH) small subunit: nirD (ACR54_04036).
- D-Glucose 1-phosphate <=> D-Glucose 6-phosphate (R08639, EC 5.4.2.2). Catalysed by phosphomannomutase / phosphoglucomutase: algC.
- Thiosulfate <=> Tetrathionate. 2 Thiosulfate + 2 Ferricytochrome c <=> Tetrathionate + 2 Ferrocytochrome c (R00029, EC 1.8.2.2). Catalysed by thiosulfate dehydrogenase: ACR54_02542, ACR54_03752.
- Hexadecanoic acid <=> Palmitoyl-CoA. ATP + Hexadecanoic acid + CoA <=> AMP + Palmitoyl-CoA + Diphosphate (R01280, EC 6.2.1.3). Catalysed by long-chain-fatty-acid---CoA ligase: ACR54_00227, fadD_1 (ACR54_01248), fadD_2 (ACR54_03918).
- Ubiquinone + NADH + H+ => Ubiquinol + NAD+. Ubiquinone + NADH + H+ + 4 H+ <=> Ubiquinol + NAD+ + 4 H+ (R11945, EC 7.1.1.2). Catalysed by NADH-quinone oxidoreductase subunit A: ndhC (ACR54_03381); NADH-quinone oxidoreductase subunit B: nuoB (ACR54_03380); NADH-quinone oxidoreductase subunit C: nuoC1 (ACR54_03379); NADH-quinone oxidoreductase subunit D: nuoD (ACR54_03378); NADH-quinone oxidoreductase subunit E: nqo2_2 (ACR54_03377); NADH-quinone oxidoreductase subunit F: nuoF (ACR54_03376); NADH-quinone oxidoreductase subunit G: nqo3 (ACR54_03375); NADH-quinone oxidoreductase subunit H: nuoH (ACR54_03374); NADH-quinone oxidoreductase subunit I: nuoI (ACR54_03373); NADH-quinone oxidoreductase subunit J: nuoJ (ACR54_03372); NADH-quinone oxidoreductase subunit K: nuoK (ACR54_03371); NADH-quinone oxidoreductase subunit L: nuoL (ACR54_03370); NADH-quinone oxidoreductase subunit M: nuoM (ACR54_03369); NADH-quinone oxidoreductase subunit N: nuoN (ACR54_03368).
- D-Ribose 5-phosphate <=> 5-Phospho-alpha-D-ribose 1-diphosphate. ATP + D-Ribose 5-phosphate <=> AMP + 5-Phospho-alpha-D-ribose 1-diphosphate (R01049, EC 2.7.6.1). Catalysed by ribose-phosphate pyrophosphokinase: prs_1 (ACR54_00743), prs_2 (ACR54_04043).
- 2-Oxoadipate <=> Glutaryl-CoA. 2-Oxoadipate + CoA + NAD+ <=> Glutaryl-CoA + CO2 + NADH + H+ (R01933, EC 1.2.1.-). Catalysed by dihydrolipoyl dehydrogenase: pdhD, lpdA, lpd_1, lpd_2; 2-oxoglutarate dehydrogenase E2 component (dihydrolipoamide succinyltransferase): sucB.
- Malonyl-[acyl-carrier protein] + Hexadecanoyl-[acp] <=> 3-Oxostearoyl-[acp]. Hexadecanoyl-[acp] + Malonyl-[acyl-carrier protein] <=> 3-Oxostearoyl-[acp] + Acyl-carrier protein + CO2 (R07762, EC 2.3.1.179). Catalysed by 3-oxoacyl-[acyl-carrier-protein] synthase II: fabF.
- 3-Oxostearoyl-[acp] <=> (3R)-3-Hydroxyoctadecanoyl-[acyl-carrier protein]. 3-Oxostearoyl-[acp] + NADPH + H+ <=> (3R)-3-Hydroxyoctadecanoyl-[acyl-carrier protein] + NADP+ (R07763, EC 1.1.1.100). Catalysed by 3-oxoacyl-[acyl-carrier protein] reductase: fabG_1, fabG_2, bdcA, fabG_4, fabG_5, fabG_7, fabG_9, fabG_12, fabG_15, tsaC1_1, fabG_16, fabG_17, tsaC1_3, fabG_21.
- (3R)-3-Hydroxyoctadecanoyl-[acyl-carrier protein] <=> (2E)-Octadecenoyl-[acp]. (3R)-3-Hydroxyoctadecanoyl-[acyl-carrier protein] <=> (2E)-Octadecenoyl-[acp] + H2O (R07764, EC 2.3.1.-, 4.2.1.-). Catalysed by 3-hydroxyacyl-[acyl-carrier-protein] dehydratase: fabZ.
- (2E)-Octadecenoyl-[acp] <=> Octadecanoyl-[acyl-carrier protein]. (2E)-Octadecenoyl-[acp] + NADH + H+ <=> Octadecanoyl-[acyl-carrier protein] + NAD+ (R07765, EC 1.3.1.9). Catalysed by enoyl-[acyl-carrier protein] reductase I: fabI_1, fabI_2.
- Octanoic acid <=> [Lipoyl-carrier protein E2]-N6-octanoyl-L-lysine. ATP + Octanoic acid + Lipoyl-carrier protein E2 <=> [Lipoyl-carrier protein E2]-N6-octanoyl-L-lysine + AMP + Diphosphate (R12429, EC 6.3.1.20). Catalysed by lipoate---protein ligase: lipM (ACR54_00419), lplA (ACR54_02585).
- Retinol <=> Retinal. Retinol + NAD+ <=> Retinal + NADH + H+ (R02124, EC 1.1.1.1). Catalysed by S-(hydroxymethyl)glutathione dehydrogenase / alcohol dehydrogenase: flhA_2 (ACR54_04477); alcohol dehydrogenase, propanol-preferring: adh (ACR54_00695), adhT (ACR54_04348).
- CoA <=> Acyl-carrier protein. CoA + Apo-[acyl-carrier protein] <=> Adenosine 3',5'-bisphosphate + Acyl-carrier protein (R01625, EC 2.7.8.7). Catalysed by holo-[acyl-carrier protein] synthase: acpS (ACR54_01402).
- Acetyl-CoA <=> Malonyl-CoA. Malonyl-CoA <=> Acetyl-CoA + CO2 (R00233, EC 4.1.1.9). Catalysed by malonyl-CoA decarboxylase: ACR54_01382.
- Acetoacetyl-CoA <=> Acetoacetate. Succinyl-CoA + Acetoacetate <=> Succinate + Acetoacetyl-CoA (R00410, EC 2.8.3.5). Catalysed by 3-oxoacid CoA-transferase subunit A: scoA_1 (ACR54_00864), scoA_2 (ACR54_03267); 3-oxoacid CoA-transferase subunit B: scoB_1 (ACR54_00865), scoB_2 (ACR54_03266).
- Acetoacetyl-CoA <=> (S)-3-Hydroxybutanoyl-CoA. (S)-3-Hydroxybutanoyl-CoA + NADP+ <=> Acetoacetyl-CoA + NADPH + H+ (R01976, EC 1.1.1.157). Catalysed by 3-hydroxybutyryl-CoA dehydrogenase: mmgB_1, mmgB_2, paaH_1, paaH_2.
- (S)-3-Hydroxybutanoyl-CoA <=> (R)-3-Hydroxybutanoyl-CoA (R03276, EC 5.1.2.3). Catalysed by 3-hydroxyacyl-CoA dehydrogenase / enoyl-CoA hydratase / 3-hydroxybutyryl-CoA epimerase: fadJ_1, fadJ_2.
- (R)-3-Hydroxybutanoyl-CoA <=> Poly-beta-hydroxybutyrate. n (R)-3-Hydroxybutanoyl-CoA <=> Poly-beta-hydroxybutyrate + n CoA (R04254, EC 2.3.1.304). Catalysed by poly[(R)-3-hydroxyalkanoate] polymerase subunit PhaC: phbC_1 (ACR54_02555), phbC_2 (ACR54_03199).
- Poly-beta-hydroxybutyrate <=> (R)-3-((R)-3-Hydroxybutanoyloxy)butanoate. Poly-beta-hydroxybutyrate + H2O <=> Poly[(R)-3-hydroxybutanoate]x + (R)-3-((R)-3-Hydroxybutanoyloxy)butanoate (R05118, EC 3.1.1.75). Catalysed by poly(3-hydroxybutyrate) depolymerase: ACR54_03326.
- Episterol <=> 5,7,24(28)-Ergostatrienol. Episterol + 2 Ferrocytochrome b5 + Oxygen + 2 H+ <=> 5,7,24(28)-Ergostatrienol + 2 Ferricytochrome b5 + 2 H2O (R07505). Catalysed by Delta7-sterol 5-desaturase: ACR54_02498.
- 3-Oxopropanoate <=> beta-Alanine. L-Alanine + 3-Oxopropanoate <=> Pyruvate + beta-Alanine (R00907, EC 2.6.1.18). Catalysed by beta-alanine--pyruvate transaminase: ACR54_00709, ACR54_02509.
- 3-Oxopropanoate <=> beta-Alanine. beta-Alanine + 2-Oxoglutarate <=> 3-Oxopropanoate + L-Glutamate (R00908, EC 2.6.1.19). Catalysed by 4-aminobutyrate aminotransferase: puuE_1; 4-aminobutyrate aminotransferase / (S)-3-amino-2-methylpropionate transaminase / 5-aminovalerate transaminase: gabT, puuE_2.
- Propanoyl-CoA <=> Propanoyl phosphate. Propanoyl-CoA + Orthophosphate <=> Propanoyl phosphate + CoA (R00921, EC 2.3.1.8). Catalysed by phosphate acetyltransferase: pta.
- Methylmalonate <=> (R)-Methylmalonyl-CoA. Methylmalonate + CoA + ATP <=> (R)-Methylmalonyl-CoA + AMP + Diphosphate (R03383, EC 6.2.1.-). Catalysed by malonyl-CoA/methylmalonyl-CoA synthetase: lcfB_1 (ACR54_01384).
- Propanoyl-CoA <=> 2-Methylacetoacetyl-CoA. Propanoyl-CoA + Acetyl-CoA <=> CoA + 2-Methylacetoacetyl-CoA (R00927, EC 2.3.1.16). Catalysed by acetyl-CoA acyltransferase: fadA_1, fadA_2.
- 2,5-Dichloro-4-oxohex-2-enedioate <=> 2,5-Dichloro-carboxymethylenebut-2-en-4-olide. 2,5-Dichloro-carboxymethylenebut-2-en-4-olide + H2O <=> 2,5-Dichloro-4-oxohex-2-enedioate (R06835, EC 3.1.1.45). Catalysed by carboxymethylenebutenolidase: clcD_1 (ACR54_01326), clcD_2 (ACR54_03489).
- L-Glutamate <=> L-Glutamine. L-Glutamine + H2O <=> L-Glutamate + Ammonia (R00256, EC 6.3.5.5). Catalysed by carbamoyl-phosphate synthase large subunit: carB; carbamoyl-phosphate synthase small subunit: carA.
- 2-Oxoglutarate <=> L-Glutamate. 2 L-Glutamate + NADP+ <=> L-Glutamine + 2-Oxoglutarate + NADPH + H+ (R00114, EC 1.4.1.13). Catalysed by glutamate synthase (NADPH) large chain: gltB_1; glutamate synthase (NADPH) small chain: gltB_2.
- L-Glutamate <=> (S)-1-Pyrroline-5-carboxylate. (S)-1-Pyrroline-5-carboxylate + NAD+ + 2 H2O <=> L-Glutamate + NADH + H+ (R00707, EC 1.2.1.88). Catalysed by RHH-type transcriptional regulator, proline utilization regulon repressor / proline dehydrogenase / delta 1-pyrroline-5-carboxylate dehydrogenase: putA.
- 2-Oxoglutarate <=> L-Glutamate. L-Glutamate + NAD+ + H2O <=> 2-Oxoglutarate + Ammonia + NADH + H+ (R00243, EC 1.4.1.3). Catalysed by glutamate dehydrogenase (NAD(P)+): gdhA_1.
- 2-Hydroxy-3-oxopropanoate <=> 2-Dehydro-3-deoxy-D-glucarate. 2-Hydroxy-3-oxopropanoate + Pyruvate <=> 2-Dehydro-3-deoxy-D-glucarate (R03277, EC 4.1.2.20). Catalysed by 2-dehydro-3-deoxyglucarate aldolase: garL_2 (ACR54_02846).
- Glyoxylate <=> Glycolate. Glycolate + NADP+ <=> Glyoxylate + NADPH + H+ (R00465, EC 1.1.1.79). Catalysed by glyoxylate/hydroxypyruvate reductase: ghrA_1, ghrA_2, ghrA_3.
- (4R)-4-Hydroxy-2-oxoglutarate <=> L-erythro-4-Hydroxyglutamate. L-erythro-4-Hydroxyglutamate + 2-Oxoglutarate <=> (4R)-4-Hydroxy-2-oxoglutarate + L-Glutamate (R05052, EC 2.6.1.1). Catalysed by aspartate aminotransferase: ACR54_00410.
- L-erythro-4-Hydroxyglutamate <=> L-1-Pyrroline-3-hydroxy-5-carboxylate. L-1-Pyrroline-3-hydroxy-5-carboxylate + NAD+ + 2 H2O <=> L-erythro-4-Hydroxyglutamate + NADH + H+ (R04444, EC 1.2.1.88). Catalysed by RHH-type transcriptional regulator, proline utilization regulon repressor / proline dehydrogenase / delta 1-pyrroline-5-carboxylate dehydrogenase: putA.
- L-erythro-4-Hydroxyglutamate <=> L-1-Pyrroline-3-hydroxy-5-carboxylate. L-1-Pyrroline-3-hydroxy-5-carboxylate + NADP+ + 2 H2O <=> L-erythro-4-Hydroxyglutamate + NADPH + H+ (R04445, EC 1.2.1.88). Catalysed by RHH-type transcriptional regulator, proline utilization regulon repressor / proline dehydrogenase / delta 1-pyrroline-5-carboxylate dehydrogenase: putA.
- L-erythro-4-Hydroxyglutamate <=> L-4-Hydroxyglutamate semialdehyde. L-erythro-4-Hydroxyglutamate + NADH + H+ <=> L-4-Hydroxyglutamate semialdehyde + NAD+ + H2O (R05051, EC 1.2.1.88). Catalysed by RHH-type transcriptional regulator, proline utilization regulon repressor / proline dehydrogenase / delta 1-pyrroline-5-carboxylate dehydrogenase: putA.
- (4R)-4-Hydroxy-2-oxoglutarate <=> L-erythro-4-Hydroxyglutamate. D-Aspartate + (4R)-4-Hydroxy-2-oxoglutarate <=> Oxaloacetate + L-erythro-4-Hydroxyglutamate (R05053, EC 2.6.1.21). Catalysed by D-alanine transaminase: dat (ACR54_00158).
- Glyoxylate <=> Glycolate. Glycolate + Acceptor <=> Glyoxylate + Reduced acceptor (R00476, EC 1.1.99.14). Catalysed by glycolate dehydrogenase FAD-linked subunit: ACR54_02908; glycolate dehydrogenase FAD-binding subunit: ACR54_02907; glycolate dehydrogenase iron-sulfur subunit: lutA.
- L-Serine + Glyoxylate <=> Glycine + Hydroxypyruvate. L-Serine + Pyruvate <=> Hydroxypyruvate + L-Alanine (R00585, EC 2.6.1.51). Catalysed by alanine-glyoxylate transaminase / serine-glyoxylate transaminase / serine-pyruvate transaminase: ACR54_00894.
- Pyridoxine <=> Pyridoxine phosphate. ATP + Pyridoxine <=> ADP + Pyridoxine phosphate (R01909, EC 2.7.1.35). Catalysed by pyridoxine kinase: pdxK (ACR54_00501).
- Glycine <=> L-Threonine. L-Threonine <=> Glycine + Acetaldehyde (R00751, EC 4.1.2.48). Catalysed by threonine aldolase: ltaE (ACR54_03271).
- D-Threonine <=> Glycine. D-Threonine <=> Glycine + Acetaldehyde (R08195, EC 4.1.2.42). Catalysed by D-threonine aldolase: ACR54_04567.
- alpha-Aminopropiononitrile <=> Alanine. alpha-Aminopropiononitrile + 2 H2O <=> Alanine + Ammonia (R03542, EC 3.5.5.1). Catalysed by nitrilase: nitA (ACR54_00880), ACR54_03873, ACR54_04418.
- gamma-Amino-gamma-cyanobutanoate <=> Glutamate. gamma-Amino-gamma-cyanobutanoate + 2 H2O <=> Glutamate + Ammonia (R01887, EC 3.5.5.1). Catalysed by nitrilase: nitA, ACR54_03873, ACR54_04418.
- L-Aspartate <=> D-Aspartate (R00491, EC 5.1.1.13). Catalysed by aspartate racemase: ACR54_02280.
- Pyruvate <=> (S)-Lactate. (S)-Lactate + 2 Ferricytochrome c <=> Pyruvate + 2 Ferrocytochrome c + 2 H+ (R00196, EC 1.1.2.3). Catalysed by L-lactate dehydrogenase (cytochrome): mdlB_1 (ACR54_02291), lldD (ACR54_04609).
- Acetate <=> Acetyl-CoA. ATP + Acetate + CoA <=> ADP + Acetyl-CoA + Orthophosphate (R00229, EC 6.2.1.13). Catalysed by acetate---CoA ligase (ADP-forming): sucD_1 (ACR54_00599), ACR54_01239, sucC_2 (ACR54_02050), ACR54_02505.
- Acetate <=> Acetyl adenylate. ATP + Acetate <=> Diphosphate + Acetyl adenylate (R00316, EC 6.2.1.1). Catalysed by acetyl-CoA synthetase: acsA_1, acsA_2, acsA_3.
- Acetyl adenylate <=> Acetyl-CoA. Acetyl adenylate + CoA <=> AMP + Acetyl-CoA (R00236, EC 6.2.1.1). Catalysed by acetyl-CoA synthetase: acsA_1, acsA_2, acsA_3.
- Acetaldehyde <=> Acetate. Acetaldehyde + NAD+ + H2O <=> Acetate + NADH + H+ (R00710, EC 1.2.1.3). Catalysed by aldehyde dehydrogenase (NAD+): betB_1, puuC_2, puuC_4.
- Acetaldehyde <=> Acetate. Acetaldehyde + NADP+ + H2O <=> Acetate + NADPH + H+ (R00711, EC 1.2.1.-). Catalysed by aldehyde dehydrogenase: acoD (ACR54_03655).
- Acetaldehyde <=> Phosphonoacetaldehyde. Phosphonoacetaldehyde + H2O <=> Acetaldehyde + Orthophosphate (R00747, EC 3.11.1.1). Catalysed by phosphonoacetaldehyde hydrolase: phnX (ACR54_03229).
- Methylphosphonate <=> alpha-D-Ribose 1-methylphosphonate 5-triphosphate. ATP + Methylphosphonate <=> alpha-D-Ribose 1-methylphosphonate 5-triphosphate + Adenine (R10185, EC 2.7.8.37). Catalysed by alpha-D-ribose 1-methylphosphonate 5-triphosphate synthase subunit PhnL: phnL (ACR54_01532); alpha-D-ribose 1-methylphosphonate 5-triphosphate synthase subunit PhnI: phnI (ACR54_01529); alpha-D-ribose 1-methylphosphonate 5-triphosphate synthase subunit PhnH: phnH (ACR54_01528); alpha-D-ribose 1-methylphosphonate 5-triphosphate synthase subunit PhnG: phnG (ACR54_01527).
- alpha-D-Ribose 1-methylphosphonate 5-triphosphate <=> alpha-D-Ribose 1-methylphosphonate 5-phosphate. alpha-D-Ribose 1-methylphosphonate 5-triphosphate + H2O <=> alpha-D-Ribose 1-methylphosphonate 5-phosphate + Diphosphate (R10186, EC 3.6.1.63). Catalysed by alpha-D-ribose 1-methylphosphonate 5-triphosphate diphosphatase: phnM_1 (ACR54_01525), phnM_2 (ACR54_01533).
- alpha-D-Ribose 1-methylphosphonate 5-phosphate <=> alpha-D-Ribose 1,2-cyclic phosphate 5-phosphate. alpha-D-Ribose 1-methylphosphonate 5-phosphate + S-Adenosyl-L-methionine + Reduced acceptor <=> alpha-D-Ribose 1,2-cyclic phosphate 5-phosphate + Methane + L-Methionine + 5'-Deoxyadenosine + Acceptor (R10204, EC 4.7.1.1). Catalysed by alpha-D-ribose 1-methylphosphonate 5-phosphate C-P lyase: phnJ (ACR54_01530).
- D-Ribose 1,5-bisphosphate <=> 5-Phospho-alpha-D-ribose 1-diphosphate. D-Ribose 1,5-bisphosphate + ATP <=> 5-Phospho-alpha-D-ribose 1-diphosphate + ADP (R06836, EC 2.7.4.23). Catalysed by ribose 1,5-bisphosphokinase: phnN (ACR54_01523).
- Pyruvate <=> (R)-Lactate. (R)-Lactate + 2 Ferricytochrome c <=> Pyruvate + 2 Ferrocytochrome c + 2 H+ (R00197, EC 1.1.2.4). Catalysed by D-lactate dehydrogenase (cytochrome): ACR54_02909.
- Acetyl phosphate <=> Acetate. Acetyl phosphate + H2O <=> Acetate + Orthophosphate (R00317, EC 3.6.1.7). Catalysed by acylphosphatase: yccX (ACR54_04610).
- Pyruvate <=> Acetyl-CoA. Pyruvate + CoA + NAD+ <=> Acetyl-CoA + CO2 + NADH + H+ (R00209, EC 1.2.1.104). Catalysed by pyruvate dehydrogenase E1 component: aceE_1 (ACR54_02711), aceE_2 (ACR54_03220); dihydrolipoyl dehydrogenase: pdhD, lpdA, lpd_1, lpd_2; pyruvate dehydrogenase E2 component (dihydrolipoyllysine-residue acetyltransferase): aceF (ACR54_02710), pdhC_2 (ACR54_03710).
- Pyruvate <=> (S)-Lactate. (S)-Lactate + NAD+ <=> Pyruvate + NADH + H+ (R00703, EC 1.1.1.27). Catalysed by L-lactate dehydrogenase: ldh (ACR54_04273).
- Pyruvate <=> L-Cysteine. L-Cysteine + H2O <=> Hydrogen sulfide + Pyruvate + Ammonia (R00782, EC 4.4.1.13). Catalysed by cysteine-S-conjugate beta-lyase: metC_1, metC_2.
- L-Cystine <=> Thiocysteine. L-Cystine + H2O <=> Pyruvate + Ammonia + Thiocysteine (R02408, EC 4.4.1.13). Catalysed by cysteine-S-conjugate beta-lyase: metC_1, metC_2.
- L-Cysteate <=> 3-Sulfopyruvate. L-Cysteate + 2-Oxoglutarate <=> 3-Sulfopyruvate + L-Glutamate (R02433, EC 2.6.1.1). Catalysed by aspartate aminotransferase: ACR54_00410.
- Pyruvate <=> D-Alanine. D-Alanine + 2-Oxoglutarate <=> Pyruvate + D-Glutamate (R01148, EC 2.6.1.21). Catalysed by D-alanine transaminase: dat.
- D-Alanine <=> D-Alanyl-D-alanine. ATP + 2 D-Alanine <=> ADP + Orthophosphate + D-Alanyl-D-alanine (R01150, EC 6.3.2.4). Catalysed by D-alanine-D-alanine ligase: ddl (ACR54_03939).
- D-Alanine <=> O-D-Alanyl-poly(ribitol phosphate). ATP + D-Alanine + Poly(ribitol phosphate) <=> AMP + Diphosphate + O-D-Alanyl-poly(ribitol phosphate) (R02718, EC 6.1.1.13). Catalysed by D-alanine--poly(phosphoribitol) ligase subunit 1: dltA (ACR54_04106); D-alanine--poly(phosphoribitol) ligase subunit 2: ACR54_04110.
- Pyruvate <=> D-Alanine. D-Amino acid + Pyruvate <=> 2-Oxo acid + D-Alanine (R01344, EC 2.6.1.21). Catalysed by D-alanine transaminase: dat.
- Pyruvate <=> Mercaptopyruvate. Mercaptopyruvate + Thioredoxin <=> Hydrogen sulfide + Pyruvate + Thioredoxin disulfide (R03105, EC 2.8.1.2). Catalysed by thiosulfate/3-mercaptopyruvate sulfurtransferase: sseA (ACR54_02940).
- 3-Sulfinylpyruvate <=> 3-Sulfino-L-alanine. 3-Sulfino-L-alanine + 2-Oxoglutarate <=> 3-Sulfinylpyruvate + L-Glutamate (R02619, EC 2.6.1.1). Catalysed by aspartate aminotransferase: ACR54_00410.
- L-Cysteine + [Enzyme]-cysteine <=> [Enzyme]-S-sulfanylcysteine. [Enzyme]-cysteine + L-Cysteine <=> [Enzyme]-S-sulfanylcysteine + L-Alanine (R07460, EC 2.8.1.7). Catalysed by cysteine desulfurase: iscS (ACR54_01941).
- 3-Sulfino-L-alanine <=> Hypotaurine. 3-Sulfino-L-alanine <=> Hypotaurine + CO2 (R02466, EC 4.1.1.15). Catalysed by glutamate decarboxylase: gadB.
- Taurine <=> L-Cysteate. L-Cysteate <=> Taurine + CO2 (R01682, EC 4.1.1.15). Catalysed by glutamate decarboxylase: gadB.
- Mercaptopyruvate <=> L-Cysteine. L-Cysteine + 2-Oxoglutarate <=> Mercaptopyruvate + Glutamate (R00896, EC 2.6.1.1). Catalysed by aspartate aminotransferase: ACR54_00410.
- Phosphoenolpyruvate <=> Pyruvate. Nucleoside triphosphate + Pyruvate <=> NDP + Phosphoenolpyruvate (R02320, EC 2.7.1.40). Catalysed by pyruvate kinase: pykA.
- Glyoxylate <=> Glycolate. Glycolate + NAD+ <=> Glyoxylate + NADH + H+ (R00717, EC 1.1.1.26). Catalysed by glyoxylate reductase: ghrB_3.
- 2-Oxoglutarate <=> Succinyl-CoA. 2-Oxoglutarate + CoA + NAD+ <=> Succinyl-CoA + CO2 + NADH + H+ (R08549, EC 1.2.1.105). Catalysed by 2-oxoglutarate dehydrogenase E1 component: sucA; dihydrolipoyl dehydrogenase: pdhD, lpdA, lpd_1, lpd_2; 2-oxoglutarate dehydrogenase E2 component (dihydrolipoamide succinyltransferase): sucB.
- (3S)-Citramalyl-CoA <=> Itaconyl-CoA. (3S)-Citramalyl-CoA <=> Itaconyl-CoA + H2O (R02491, EC 4.2.1.56). Catalysed by itaconyl-CoA hydratase: paaZ_1 (ACR54_01121); itaconyl-CoA hydratase / mesaconyl-C4 CoA hydratase: ACR54_03835.
- (3S)-Citramalyl-CoA <=> (S)-2-Methylmalate. Succinyl-CoA + (S)-2-Methylmalate <=> Succinate + (3S)-Citramalyl-CoA (R03154, EC 2.8.3.22). Catalysed by itaconate CoA-transferase: frc_9 (ACR54_03834).
- 5'-Methylthioadenosine <=> 5'-S-Methyl-5'-thioinosine. 5'-Methylthioadenosine + H2O <=> 5'-S-Methyl-5'-thioinosine + Ammonia (R09660, EC 3.5.4.31). Catalysed by 5-methylthioadenosine/S-adenosylhomocysteine deaminase: ACR54_02388.
- Succinate semialdehyde <=> 2,4-Dihydroxyhept-2-enedioate. Succinate semialdehyde + Pyruvate <=> 2,4-Dihydroxyhept-2-enedioate (R01647, EC 4.1.2.52). Catalysed by 4-hydroxy-2-oxoheptanedioate aldolase: rhmA (ACR54_00808).
- 2-Methylpropanoyl-CoA <=> 2-Methylprop-2-enoyl-CoA. 2-Methylpropanoyl-CoA + Acceptor <=> 2-Methylprop-2-enoyl-CoA + Reduced acceptor (R02661, EC 1.3.8.7). Catalysed by acyl-CoA dehydrogenase: mmgC_1, bbsG, ACR54_01620, mmgC_5, mmgC_6, ACR54_02648, ACR54_03707, acdA_5.
- 2-Methylprop-2-enoyl-CoA <=> (S)-3-Hydroxyisobutyryl-CoA. 2-Methylprop-2-enoyl-CoA + H2O <=> (S)-3-Hydroxyisobutyryl-CoA (R04224, EC 4.2.1.17). Catalysed by enoyl-CoA hydratase: echA8_10; 3-hydroxyacyl-CoA dehydrogenase / enoyl-CoA hydratase / 3-hydroxybutyryl-CoA epimerase: fadJ_1, fadJ_2.
- (S)-3-Hydroxyisobutyrate <=> (S)-Methylmalonate semialdehyde. (S)-3-Hydroxyisobutyrate + NAD+ <=> (S)-Methylmalonate semialdehyde + NADH + H+ (R05066, EC 1.1.1.31). Catalysed by 3-hydroxyisobutyrate dehydrogenase: ACR54_00657, ACR54_02116, mmsB (ACR54_02609), ACR54_03390, glxR (ACR54_03972).
- (S)-Methylmalonate semialdehyde <=> Propanoyl-CoA. (S)-Methylmalonate semialdehyde + CoA + NAD+ <=> Propanoyl-CoA + CO2 + NADH + H+ (R00935, EC 1.2.1.27). Catalysed by malonate-semialdehyde dehydrogenase (acetylating) / methylmalonate-semialdehyde dehydrogenase: mmsA_1, mmsA_2, mmsA_3.
- (S)-Methylmalonate semialdehyde <=> Methylmalonate. (S)-Methylmalonate semialdehyde + NAD+ + H2O <=> Methylmalonate + NADH + H+ (R03869, EC 1.2.1.3). Catalysed by aldehyde dehydrogenase (NAD+): betB_1, puuC_2, puuC_4.
- (S)-Methylmalonate semialdehyde <=> L-3-Aminoisobutanoate. L-Alanine + (S)-Methylmalonate semialdehyde <=> Pyruvate + L-3-Aminoisobutanoate (R04187, EC 2.6.1.18). Catalysed by beta-alanine--pyruvate transaminase: ACR54_00709, ACR54_02509.
- (S)-Methylmalonate semialdehyde <=> L-3-Aminoisobutanoate. L-3-Aminoisobutanoate + 2-Oxoglutarate <=> (S)-Methylmalonate semialdehyde + L-Glutamate (R04188, EC 2.6.1.22). Catalysed by 4-aminobutyrate aminotransferase / (S)-3-amino-2-methylpropionate transaminase / 5-aminovalerate transaminase: gabT, puuE_2.
- D-Phenylalanine <=> Phenylpyruvate. D-Phenylalanine + H2O + Quinone <=> Phenylpyruvate + Ammonia + Hydroquinone (R01374, EC 1.4.5.1). Catalysed by D-amino-acid dehydrogenase: dadA_1 (ACR54_02141), dadA_2 (ACR54_02768), dadA_3 (ACR54_03463).
- Phenylpyruvate <=> 2-Hydroxyphenylacetate. Phenylpyruvate + Oxygen <=> 2-Hydroxyphenylacetate + CO2 (R01372, EC 1.13.11.27). Catalysed by 4-hydroxyphenylpyruvate dioxygenase: hpd.
- D-Phenylalanine <=> Phenylpyruvate. D-Phenylalanine + 2-Oxoglutarate <=> Phenylpyruvate + D-Glutamate (R01582, EC 2.6.1.21). Catalysed by D-alanine transaminase: dat.
- 2-Phenylacetamide <=> Phenylacetic acid. 2-Phenylacetamide + H2O <=> Phenylacetic acid + Ammonia (R02540, EC 3.5.1.4). Catalysed by amidase: aam (ACR54_03521), nylA (ACR54_04433), atzE_3 (ACR54_04443).
- 2,5-Dihydroxybenzoate <=> Maleylpyruvate. 2,5-Dihydroxybenzoate + Oxygen <=> Maleylpyruvate (R02656, EC 1.13.11.4). Catalysed by gentisate 1,2-dioxygenase: nagI_1 (ACR54_02246), nagI_2 (ACR54_02468).
- 3-Fumarylpyruvate <=> Fumarate + Pyruvate. 3-Fumarylpyruvate + H2O <=> Fumarate + Pyruvate (R01085, EC 3.7.1.20). Catalysed by fumarylpyruvate hydrolase: nagK_1 (ACR54_01777), nagK_2 (ACR54_02469).
- L-Phenylalanine <=> 2-Phenylacetamide. L-Phenylalanine + Oxygen <=> 2-Phenylacetamide + CO2 (R00698, EC 1.11.1.21). Catalysed by catalase-peroxidase: katG (ACR54_04620).
- 4-Coumaryl alcohol <=> p-Hydroxyphenyl lignin (R04007, EC 1.11.1.21). Catalysed by catalase-peroxidase: katG.
- Coniferyl alcohol <=> Guaiacyl lignin (R02596, EC 1.11.1.21). Catalysed by catalase-peroxidase: katG.
- Sinapyl alcohol <=> Syringyl lignin (R03919, EC 1.11.1.21). Catalysed by catalase-peroxidase: katG.
- cis-Aconitate <=> Itaconate. cis-Aconitate <=> Itaconate + CO2 (R02243, EC 4.1.1.6). Catalysed by aconitate decarboxylase: ACR54_00754.
- Itaconate <=> Itaconyl-CoA. ATP + Itaconate + CoA <=> ADP + Orthophosphate + Itaconyl-CoA (R02404, EC 6.2.1.5). Catalysed by succinyl-CoA synthetase alpha subunit: sucD_2; succinyl-CoA synthetase beta subunit: sucC_1.
- Itaconate <=> Itaconyl-CoA. Succinyl-CoA + Itaconate <=> Succinate + Itaconyl-CoA (R02407, EC 2.8.3.-). Catalysed by itaconate CoA-transferase: frc_9.
- 2-Aminomuconate <=> gamma-Oxalocrotonate. 2-Aminomuconate + H2O <=> gamma-Oxalocrotonate + Ammonia (R03887, EC 3.5.99.5). Catalysed by 2-aminomuconate deaminase: amnD_1 (ACR54_00825).
- GTP <=> Guanosine 3'-diphosphate 5'-triphosphate. ATP + GTP <=> AMP + Guanosine 3'-diphosphate 5'-triphosphate (R00429, EC 2.7.6.5). Catalysed by GTP pyrophosphokinase: relA (ACR54_03319); GTP diphosphokinase / guanosine-3',5'-bis(diphosphate) 3'-diphosphatase: spoT (ACR54_02207).
- Guanosine 3'-diphosphate 5'-triphosphate <=> Guanosine 3',5'-bis(diphosphate). Guanosine 3'-diphosphate 5'-triphosphate + H2O <=> Guanosine 3',5'-bis(diphosphate) + Orthophosphate (R03409, EC 3.6.1.11, 3.6.1.40). Catalysed by exopolyphosphatase / guanosine-5'-triphosphate,3'-diphosphate pyrophosphatase: ppx (ACR54_01596).
- Guanosine 3',5'-bis(diphosphate) <=> GDP. Guanosine 3',5'-bis(diphosphate) + H2O <=> GDP + Diphosphate (R00336, EC 3.1.7.2). Catalysed by GTP diphosphokinase / guanosine-3',5'-bis(diphosphate) 3'-diphosphatase: spoT.
- GDP <=> GTP. GTP + Pyruvate <=> GDP + Phosphoenolpyruvate (R00430, EC 2.7.1.40). Catalysed by pyruvate kinase: pykA.
